Valine, leucine and isoleucine degradation in Oscillibacter sp. CAG:155 (metagenomic species pangenome msp_0391)
Subsystem of Gut microbiome atlas model msp_0391, a genome-scale metabolic model of Oscillibacter sp. CAG:155 (metagenomic species pangenome msp_0391). It holds 5 reactions.
The model file names no subsystems; reactions are grouped by the subsystem or pathway that their identifiers have in BiGG, VMH, KEGG or MetaCyc, so a group may be only a fragment of its pathway.

reaction | equation | compartment | EC | gene rule | PMID
Propanoyl-CoA:acetyl-CoA C-acyltransferase | CoA + 2-Methylacetoacetyl-CoA → Acetyl-CoA + Propionyl-CoA | cytosol | 2.3.1.16 | - | -
L-Leucine:2-oxoglutarate aminotransferase | 2-Oxoglutarate + L-Leucine ⇌ L-Glutamate + 4MOP | cytosol | 2.6.1.42, 2.6.1.6, 2.6.1.67 | - | -
L-Valine:2-oxoglutarate aminotransferase | 2-Oxoglutarate + L-Valine ⇌ L-Glutamate + 3-Methyl-2-oxobutanoate | cytosol | 2.6.1.42, 2.6.1.6 | - | -
L-Isoleucine:2-oxoglutarate aminotransferase | 2-Oxoglutarate + L-Isoleucine ⇌ L-Glutamate + 3MOP | cytosol | 2.6.1.42 | - | -
3-Methylbutanoyl-CoA:(acceptor) 2,3-oxidoreductase | FADH2 + Dimethylacryloyl-CoA → FAD + Isovaleryl-CoA | cytosol | 1.3.99.3, 1.3.99.10 | - | -